modelSCE_galactosidase (edkerk/pcSecYeastSpecies): Reactions with no subsystem (part 29 of 120)
Organism: Saccharomyces cerevisiae S288C
21264 reactions and 874 genes.

reaction | equation | compartment | EC | gene rule | PMID
YER005W_Survaliancecplx formation of misfoled protein_Yos9p_Hrd3p_Hrd1p_Usa1p_Der1p | YER005W_misf_G4 → YER005W_misf_G5 | endoplasmic reticulum | - | - | -
YER005W_cycle_accumulation | YER005W_misf → YER005W_misf2 | endoplasmic reticulum | - | - | -
YER005W cycle accumulation sec acc kar2p complex | 160 H2O + 160 ATP + YER005W_misf2 → 160 H+ + 160 phosphate + 160 ADP + YER005W_misfolding_acc | endoplasmic reticulum | - | - | -
YER005W ERAD sec Dsk2p Rad23p Uba1p complex | YER005W_misf_G6 → YER005W_misfolding | cytoplasm | - | - | -
YER005W_degradation_misfolding_c | YER005W_misfolding → YER005W_subunit | cytoplasm | - | - | -
r_YER005W_subunit_degradation | 819 H2O + 819 ATP + YER005W_subunit → 819 H+ + 819 phosphate + 33 L-glutamate + 14 L-methionine + 33 L-alanine + 24 L-glutamine + 819 ADP + 49 L-aspartate + 42 L-glycine + 35 L-arginine + 36 L-asparagine + 57 L-serine + 11 L-cysteine + 17 L-histidine + 40 L-isoleucine + 26 L-proline + 27 L-threonine + 11 L-tryptophan + 18 L-tyrosine + 57 L-leucine + 35 L-lysine + 45 L-phenylalanine + 21 L-valine | cytoplasm | - | - | -
YER005W_COPII_TransM_ERGL1B_sec_Sec12p_Sar1p_Sec23p_Sec24p_Bet1p_Bos1p_complex Pre budding complex forming for soluble proteins | H2O + GTP + YER005W → H+ + phosphate + GDP + YER005W_COP_coated | endoplasmic reticulum | - | - | -
YER005W Mature | YER005W → YER005W_mature | Golgi | - | - | -
YER014W folding into m | YER014W_peptide → YER014W_folding | mitochondrion | - | - | -
YER014W Misfolding | YER014W_folding → YER014W_misfolding | mitochondrion | - | - | -
YER014W Misfolding | YER014W_misfolding → YER014W_subunit | mitochondrion | - | - | -
YER019W ERAD misfold sec Kar2p complex | 12 H2O + 12 ATP + YER019W → 12 H+ + 12 phosphate + 12 ADP + YER019W_misf | endoplasmic reticulum | - | - | -
YER019W_ERAD2B | YER019W_misf → YER019W_misf_G1 | endoplasmic reticulum | - | - | -
YER019W_ER no real function3 | YER019W_misf_G1 → YER019W_misf_G2 | endoplasmic reticulum | - | - | -
YER019W_ER no real function4 | YER019W_misf_G2 → YER019W_misf_G3 | endoplasmic reticulum | - | - | -
YER019W_GPImisfoldII | YER019W_misf_G3 → YER019W_misf_G4 | endoplasmic reticulum | - | - | -
YER019W_Survaliancecplx formation of misfoled protein_Yos9p_Hrd3p_Hrd1p_Usa1p_Der1p | YER019W_misf_G4 → YER019W_misf_G5 | endoplasmic reticulum | - | - | -
YER019W_cycle_accumulation | YER019W_misf → YER019W_misf2 | endoplasmic reticulum | - | - | -
YER019W cycle accumulation sec acc kar2p complex | 120 H2O + 120 ATP + YER019W_misf2 → 120 H+ + 120 phosphate + 120 ADP + YER019W_misfolding_acc | endoplasmic reticulum | - | - | -
YER019W ERAD sec Dsk2p Rad23p Uba1p complex | YER019W_misf_G6 → YER019W_misfolding | cytoplasm | - | - | -
YER019W_degradation_misfolding_c | YER019W_misfolding → YER019W_subunit | cytoplasm | - | - | -
r_YER019W_subunit_degradation | 620 H2O + 620 ATP + YER019W_subunit → 620 H+ + 620 phosphate + 25 L-glutamate + 7 L-methionine + 40 L-alanine + 20 L-glutamine + 620 ADP + 27 L-aspartate + 27 L-glycine + 29 L-arginine + 16 L-asparagine + 39 L-serine + 10 L-cysteine + 16 L-histidine + 32 L-isoleucine + 17 L-proline + 27 L-threonine + 10 L-tryptophan + 18 L-tyrosine + 50 L-leucine + 23 L-lysine + 21 L-phenylalanine + 24 L-valine | cytoplasm | - | - | -
YER019W_COPII_TransM_ERGL1B_sec_Sec12p_Sar1p_Sec23p_Sec24p_Bet1p_Bos1p_complex Pre budding complex forming for soluble proteins | H2O + GTP + YER019W → H+ + phosphate + GDP + YER019W_COP_coated | endoplasmic reticulum | - | - | -
YER019W Mature | YER019W → YER019W_mature | Golgi | - | - | -
YER026C ERAD misfold sec Kar2p complex | 7 H2O + 7 ATP + YER026C → 7 H+ + 7 phosphate + 7 ADP + YER026C_misf | endoplasmic reticulum | - | - | -
YER026C_ERAD2B | YER026C_misf → YER026C_misf_G1 | endoplasmic reticulum | - | - | -
YER026C_ER no real function3 | YER026C_misf_G1 → YER026C_misf_G2 | endoplasmic reticulum | - | - | -
YER026C_ER no real function4 | YER026C_misf_G2 → YER026C_misf_G3 | endoplasmic reticulum | - | - | -
YER026C_GPImisfoldII | YER026C_misf_G3 → YER026C_misf_G4 | endoplasmic reticulum | - | - | -
YER026C_Survaliancecplx formation of misfoled protein_Yos9p_Hrd3p_Hrd1p_Usa1p_Der1p | YER026C_misf_G4 → YER026C_misf_G5 | endoplasmic reticulum | - | - | -
YER026C_cycle_accumulation | YER026C_misf → YER026C_misf2 | endoplasmic reticulum | - | - | -
YER026C cycle accumulation sec acc kar2p complex | 70 H2O + 70 ATP + YER026C_misf2 → 70 H+ + 70 phosphate + 70 ADP + YER026C_misfolding_acc | endoplasmic reticulum | - | - | -
YER026C ERAD sec Dsk2p Rad23p Uba1p complex | YER026C_misf_G6 → YER026C_misfolding | cytoplasm | - | - | -
YER026C_degradation_misfolding_c | YER026C_misfolding → YER026C_subunit | cytoplasm | - | - | -
r_YER026C_subunit_degradation | 358 H2O + 358 ATP + YER026C_subunit → 358 H+ + 358 phosphate + 11 L-glutamate + 12 L-methionine + 19 L-alanine + 7 L-glutamine + 358 ADP + 18 L-aspartate + 19 L-glycine + 14 L-arginine + 9 L-asparagine + 21 L-serine + 5 L-cysteine + 9 L-histidine + 19 L-isoleucine + 14 L-proline + 16 L-threonine + 6 L-tyrosine + 27 L-leucine + 9 L-lysine + 26 L-phenylalanine + 16 L-valine | cytoplasm | - | - | -
YER026C_s_COPII_normal_ERGL1A_sec_Sec12p_Sar1p_Sec23p_Sec24p_Erv29p_Bet1p_Bos1p_complex Pre budding complex forming for soluble proteins | H2O + GTP + YER026C → H+ + phosphate + GDP + YER026C_COP_coated | endoplasmic reticulum | - | - | -
YER026C Mature | YER026C → YER026C_mature | Golgi | - | - | -
YER026C_mature_GLER3_final demand | YER026C_mature → YER026C_folding | endoplasmic reticulum | - | - | -
YER037W folding into n | YER037W_peptide → YER037W_folding | nucleus | - | - | -
YER037W Misfolding | YER037W_folding → YER037W_misfolding | nucleus | - | - | -
YER037W Misfolding | YER037W_misfolding → YER037W_subunit | nucleus | - | - | -
YER042W folding into n | YER042W_peptide → YER042W_folding | nucleus | - | - | -
YER042W Misfolding | YER042W_folding → YER042W_misfolding | nucleus | - | - | -
YER042W Misfolding | YER042W_misfolding → YER042W_subunit | nucleus | - | - | -
YER053C folding into m | YER053C_peptide → YER053C_folding | mitochondrion | - | - | -
YER053C Misfolding | YER053C_folding → YER053C_misfolding | mitochondrion | - | - | -
YER053C Misfolding | YER053C_misfolding → YER053C_subunit | mitochondrion | - | - | -
YER056C ERAD misfold sec Kar2p complex | 13 H2O + 13 ATP + YER056C → 13 H+ + 13 phosphate + 13 ADP + YER056C_misf | endoplasmic reticulum | - | - | -
YER056C_ERAD2B | YER056C_misf → YER056C_misf_G1 | endoplasmic reticulum | - | - | -
YER056C_ER no real function3 | YER056C_misf_G1 → YER056C_misf_G2 | endoplasmic reticulum | - | - | -
YER056C_ER no real function4 | YER056C_misf_G2 → YER056C_misf_G3 | endoplasmic reticulum | - | - | -
YER056C_GPImisfoldII | YER056C_misf_G3 → YER056C_misf_G4 | endoplasmic reticulum | - | - | -
YER056C_Survaliancecplx formation of misfoled protein_Yos9p_Hrd3p_Hrd1p_Usa1p_Der1p | YER056C_misf_G4 → YER056C_misf_G5 | endoplasmic reticulum | - | - | -
YER056C_cycle_accumulation | YER056C_misf → YER056C_misf2 | endoplasmic reticulum | - | - | -
YER056C cycle accumulation sec acc kar2p complex | 130 H2O + 130 ATP + YER056C_misf2 → 130 H+ + 130 phosphate + 130 ADP + YER056C_misfolding_acc | endoplasmic reticulum | - | - | -
YER056C ERAD sec Dsk2p Rad23p Uba1p complex | YER056C_misf_G6 → YER056C_misfolding | cytoplasm | - | - | -
YER056C_degradation_misfolding_c | YER056C_misfolding → YER056C_subunit | cytoplasm | - | - | -
r_YER056C_subunit_degradation | 692 H2O + 692 ATP + YER056C_subunit → 692 H+ + 692 phosphate + 24 L-glutamate + 17 L-methionine + 58 L-alanine + 10 L-glutamine + 692 ADP + 15 L-aspartate + 51 L-glycine + 11 L-arginine + 27 L-asparagine + 41 L-serine + 7 L-cysteine + 5 L-histidine + 45 L-isoleucine + 15 L-proline + 26 L-threonine + 15 L-tryptophan + 25 L-tyrosine + 46 L-leucine + 18 L-lysine + 39 L-phenylalanine + 39 L-valine | cytoplasm | - | - | -
YER056C_COPII_TransM_ERGL1B_sec_Sec12p_Sar1p_Sec23p_Sec24p_Bet1p_Bos1p_complex Pre budding complex forming for soluble proteins | H2O + GTP + YER056C → H+ + phosphate + GDP + YER056C_COP_coated | endoplasmic reticulum | - | - | -
YER056C Mature | YER056C → YER056C_mature | Golgi | - | - | -
YER060W ERAD misfold sec Kar2p complex | 13 H2O + 13 ATP + YER060W → 13 H+ + 13 phosphate + 13 ADP + YER060W_misf | endoplasmic reticulum | - | - | -
YER060W_ERAD2B | YER060W_misf → YER060W_misf_G1 | endoplasmic reticulum | - | - | -
YER060W_ER no real function3 | YER060W_misf_G1 → YER060W_misf_G2 | endoplasmic reticulum | - | - | -
YER060W_ER no real function4 | YER060W_misf_G2 → YER060W_misf_G3 | endoplasmic reticulum | - | - | -
YER060W_GPImisfoldII | YER060W_misf_G3 → YER060W_misf_G4 | endoplasmic reticulum | - | - | -
YER060W_Survaliancecplx formation of misfoled protein_Yos9p_Hrd3p_Hrd1p_Usa1p_Der1p | YER060W_misf_G4 → YER060W_misf_G5 | endoplasmic reticulum | - | - | -
YER060W_cycle_accumulation | YER060W_misf → YER060W_misf2 | endoplasmic reticulum | - | - | -
YER060W cycle accumulation sec acc kar2p complex | 130 H2O + 130 ATP + YER060W_misf2 → 130 H+ + 130 phosphate + 130 ADP + YER060W_misfolding_acc | endoplasmic reticulum | - | - | -
YER060W ERAD sec Dsk2p Rad23p Uba1p complex | YER060W_misf_G6 → YER060W_misfolding | cytoplasm | - | - | -
YER060W_degradation_misfolding_c | YER060W_misfolding → YER060W_subunit | cytoplasm | - | - | -
r_YER060W_subunit_degradation | 686 H2O + 686 ATP + YER060W_subunit → 686 H+ + 686 phosphate + 22 L-glutamate + 15 L-methionine + 58 L-alanine + 9 L-glutamine + 686 ADP + 17 L-aspartate + 46 L-glycine + 15 L-arginine + 24 L-asparagine + 34 L-serine + 8 L-cysteine + 7 L-histidine + 43 L-isoleucine + 19 L-proline + 30 L-threonine + 14 L-tryptophan + 28 L-tyrosine + 47 L-leucine + 15 L-lysine + 37 L-phenylalanine + 41 L-valine | cytoplasm | - | - | -
YER060W_COPII_TransM_ERGL1B_sec_Sec12p_Sar1p_Sec23p_Sec24p_Bet1p_Bos1p_complex Pre budding complex forming for soluble proteins | H2O + GTP + YER060W → H+ + phosphate + GDP + YER060W_COP_coated | endoplasmic reticulum | - | - | -
YER060W Mature | YER060W → YER060W_mature | Golgi | - | - | -
YER060W A ERAD misfold sec Kar2p complex | 13 H2O + 13 ATP + YER060W_A → 13 H+ + 13 phosphate + 13 ADP + YER060W_A_misf | endoplasmic reticulum | - | - | -
YER060W_A_ERAD2B | YER060W_A_misf → YER060W_A_misf_G1 | endoplasmic reticulum | - | - | -
YER060W_A_ER no real function3 | YER060W_A_misf_G1 → YER060W_A_misf_G2 | endoplasmic reticulum | - | - | -
YER060W_A_ER no real function4 | YER060W_A_misf_G2 → YER060W_A_misf_G3 | endoplasmic reticulum | - | - | -
YER060W A GPImisfoldII | YER060W_A_misf_G3 → YER060W_A_misf_G4 | endoplasmic reticulum | - | - | -
YER060W_A_Survaliancecplx formation of misfoled protein_Yos9p_Hrd3p_Hrd1p_Usa1p_Der1p | YER060W_A_misf_G4 → YER060W_A_misf_G5 | endoplasmic reticulum | - | - | -
YER060W_A_cycle_accumulation | YER060W_A_misf → YER060W_A_misf2 | endoplasmic reticulum | - | - | -
YER060W A cycle accumulation sec acc kar2p complex | 130 H2O + 130 ATP + YER060W_A_misf2 → 130 H+ + 130 phosphate + 130 ADP + YER060W_A_misfolding_acc | endoplasmic reticulum | - | - | -
YER060W A ERAD sec Dsk2p Rad23p Uba1p complex | YER060W_A_misf_G6 → YER060W_A_misfolding | cytoplasm | - | - | -
YER060W_A_degradation_misfolding_c | YER060W_A_misfolding → YER060W_A_subunit | cytoplasm | - | - | -
r_YER060W_A_subunit_degradation | 689 H2O + 689 ATP + YER060W_A_subunit → 689 H+ + 689 phosphate + 21 L-glutamate + 16 L-methionine + 62 L-alanine + 7 L-glutamine + 689 ADP + 18 L-aspartate + 54 L-glycine + 13 L-arginine + 27 L-asparagine + 37 L-serine + 9 L-cysteine + 5 L-histidine + 42 L-isoleucine + 17 L-proline + 23 L-threonine + 14 L-tryptophan + 25 L-tyrosine + 49 L-leucine + 16 L-lysine + 35 L-phenylalanine + 41 L-valine | cytoplasm | - | - | -
YER060W_A_COPII_TransM_ERGL1B_sec_Sec12p_Sar1p_Sec23p_Sec24p_Bet1p_Bos1p_complex Pre budding complex forming for soluble proteins | H2O + GTP + YER060W_A → H+ + phosphate + GDP + YER060W_A_COP_coated | endoplasmic reticulum | - | - | -
YER060W_A Mature | YER060W_A → YER060W_A_mature | Golgi | - | - | -
YER061C folding into m | YER061C_peptide → YER061C_folding | mitochondrion | - | - | -
YER061C Misfolding | YER061C_folding → YER061C_misfolding | mitochondrion | - | - | -
YER061C Misfolding | YER061C_misfolding → YER061C_subunit | mitochondrion | - | - | -
YER069W folding into m | YER069W_peptide → YER069W_folding | mitochondrion | - | - | -
YER069W Misfolding | YER069W_folding → YER069W_misfolding | mitochondrion | - | - | -
YER069W Misfolding | YER069W_misfolding → YER069W_subunit | mitochondrion | - | - | -
YER070W_DSB_PDI_BIP_NEFS_complex Formation of folding complex with Kar2ATP and disulfide bond formation | 22.225 H2O + 22.225 ATP + YER070W → 22.225 H+ + 22.225 phosphate + 22.225 ADP + YER070W_Kar2ATPcplx | endoplasmic reticulum | - | - | -
YER070W DSB ERAD sec Dsk2p Rad23p Uba1p complex | YER070W_DSB_misf_G6 → YER070W_misfolding | cytoplasm | - | - | -
YER070W_degradation_misfolding_c | YER070W_misfolding → YER070W_subunit | cytoplasm | - | - | -
r_YER070W_subunit_degradation | 1154 H2O + 1154 ATP + YER070W_subunit → 1154 H+ + 1154 phosphate + 58 L-glutamate + 28 L-methionine + 77 L-alanine + 32 L-glutamine + 1154 ADP + 50 L-aspartate + 50 L-glycine + 42 L-arginine + 43 L-asparagine + 64 L-serine + 14 L-cysteine + 17 L-histidine + 59 L-isoleucine + 43 L-proline + 58 L-threonine + 10 L-tryptophan + 43 L-tyrosine + 69 L-leucine + 53 L-lysine + 31 L-phenylalanine + 48 L-valine | cytoplasm | - | - | -
YER070W_DSB Mature | YER070W_DSB → YER070W_DSB_mature | Golgi | - | - | -
YER073W folding into m | YER073W_peptide → YER073W_folding | mitochondrion | - | - | -
YER073W Misfolding | YER073W_folding → YER073W_misfolding | mitochondrion | - | - | -
YER073W Misfolding | YER073W_misfolding → YER073W_subunit | mitochondrion | - | - | -
YER086W folding into m | YER086W_peptide → YER086W_folding | mitochondrion | - | - | -
YER086W Misfolding | YER086W_folding → YER086W_misfolding | mitochondrion | - | - | -
YER086W Misfolding | YER086W_misfolding → YER086W_subunit | mitochondrion | - | - | -
YER087W folding into m | YER087W_peptide → YER087W_folding | mitochondrion | - | - | -
YER087W Misfolding | YER087W_folding → YER087W_misfolding | mitochondrion | - | - | -
YER087W Misfolding | YER087W_misfolding → YER087W_subunit | mitochondrion | - | - | -
YER091C ERAD misfold sec Kar2p complex | 19 H2O + 19 ATP + YER091C → 19 H+ + 19 phosphate + 19 ADP + YER091C_misf | endoplasmic reticulum | - | - | -
YER091C_ERAD2B | YER091C_misf → YER091C_misf_G1 | endoplasmic reticulum | - | - | -
YER091C_ER no real function3 | YER091C_misf_G1 → YER091C_misf_G2 | endoplasmic reticulum | - | - | -
YER091C_ER no real function4 | YER091C_misf_G2 → YER091C_misf_G3 | endoplasmic reticulum | - | - | -
YER091C_GPImisfoldII | YER091C_misf_G3 → YER091C_misf_G4 | endoplasmic reticulum | - | - | -
YER091C_Survaliancecplx formation of misfoled protein_Yos9p_Hrd3p_Hrd1p_Usa1p_Der1p | YER091C_misf_G4 → YER091C_misf_G5 | endoplasmic reticulum | - | - | -
YER091C_cycle_accumulation | YER091C_misf → YER091C_misf2 | endoplasmic reticulum | - | - | -
YER091C cycle accumulation sec acc kar2p complex | 190 H2O + 190 ATP + YER091C_misf2 → 190 H+ + 190 phosphate + 190 ADP + YER091C_misfolding_acc | endoplasmic reticulum | - | - | -
YER091C ERAD sec Dsk2p Rad23p Uba1p complex | YER091C_misf_G6 → YER091C_misfolding | cytoplasm | - | - | -
YER091C_degradation_misfolding_c | YER091C_misfolding → YER091C_subunit | cytoplasm | - | - | -
r_YER091C_subunit_degradation | 997 H2O + 997 ATP + YER091C_subunit → 997 H+ + 997 phosphate + 53 L-glutamate + 10 L-methionine + 65 L-alanine + 30 L-glutamine + 997 ADP + 48 L-aspartate + 42 L-glycine + 33 L-arginine + 34 L-asparagine + 48 L-serine + 3 L-cysteine + 12 L-histidine + 46 L-isoleucine + 38 L-proline + 43 L-threonine + 9 L-tryptophan + 25 L-tyrosine + 69 L-leucine + 61 L-lysine + 38 L-phenylalanine + 61 L-valine | cytoplasm | - | - | -
YER091C_s_COPII_normal_ERGL1A_sec_Sec12p_Sar1p_Sec23p_Sec24p_Erv29p_Bet1p_Bos1p_complex Pre budding complex forming for soluble proteins | H2O + GTP + YER091C → H+ + phosphate + GDP + YER091C_COP_coated | endoplasmic reticulum | - | - | -
YER091C Mature | YER091C → YER091C_mature | Golgi | - | - | -
YER119C ERAD misfold sec Kar2p complex | 11 H2O + 11 ATP + YER119C → 11 H+ + 11 phosphate + 11 ADP + YER119C_misf | endoplasmic reticulum | - | - | -
YER119C_ERAD2B | YER119C_misf → YER119C_misf_G1 | endoplasmic reticulum | - | - | -
YER119C_ER no real function3 | YER119C_misf_G1 → YER119C_misf_G2 | endoplasmic reticulum | - | - | -
YER119C_ER no real function4 | YER119C_misf_G2 → YER119C_misf_G3 | endoplasmic reticulum | - | - | -
YER119C_GPImisfoldII | YER119C_misf_G3 → YER119C_misf_G4 | endoplasmic reticulum | - | - | -
YER119C_Survaliancecplx formation of misfoled protein_Yos9p_Hrd3p_Hrd1p_Usa1p_Der1p | YER119C_misf_G4 → YER119C_misf_G5 | endoplasmic reticulum | - | - | -
YER119C_cycle_accumulation | YER119C_misf → YER119C_misf2 | endoplasmic reticulum | - | - | -
YER119C cycle accumulation sec acc kar2p complex | 110 H2O + 110 ATP + YER119C_misf2 → 110 H+ + 110 phosphate + 110 ADP + YER119C_misfolding_acc | endoplasmic reticulum | - | - | -
YER119C ERAD sec Dsk2p Rad23p Uba1p complex | YER119C_misf_G6 → YER119C_misfolding | cytoplasm | - | - | -
YER119C_degradation_misfolding_c | YER119C_misfolding → YER119C_subunit | cytoplasm | - | - | -
r_YER119C_subunit_degradation | 555 H2O + 555 ATP + YER119C_subunit → 555 H+ + 555 phosphate + 13 L-glutamate + 14 L-methionine + 38 L-alanine + 12 L-glutamine + 555 ADP + 8 L-aspartate + 22 L-glycine + 15 L-arginine + 15 L-asparagine + 38 L-serine + 9 L-cysteine + 9 L-histidine + 50 L-isoleucine + 21 L-proline + 20 L-threonine + 3 L-tryptophan + 15 L-tyrosine + 58 L-leucine + 14 L-lysine + 21 L-phenylalanine + 33 L-valine | cytoplasm | - | - | -
YER119C_COPII_TransM_ERGL1B_sec_Sec12p_Sar1p_Sec23p_Sec24p_Bet1p_Bos1p_complex Pre budding complex forming for soluble proteins | H2O + GTP + YER119C → H+ + phosphate + GDP + YER119C_COP_coated | endoplasmic reticulum | - | - | -
YER119C Mature | YER119C → YER119C_mature | Golgi | - | - | -
YER141W folding into m | YER141W_peptide → YER141W_folding | mitochondrion | - | - | -
YER141W Misfolding | YER141W_folding → YER141W_misfolding | mitochondrion | - | - | -
YER141W Misfolding | YER141W_misfolding → YER141W_subunit | mitochondrion | - | - | -
YER152C folding into n | YER152C_peptide → YER152C_folding | nucleus | - | - | -
YER152C Misfolding | YER152C_folding → YER152C_misfolding | nucleus | - | - | -
YER152C Misfolding | YER152C_misfolding → YER152C_subunit | nucleus | - | - | -
YER163C folding into n | YER163C_peptide → YER163C_folding | nucleus | - | - | -
YER163C Misfolding | YER163C_folding → YER163C_misfolding | nucleus | - | - | -
YER163C Misfolding | YER163C_misfolding → YER163C_subunit | nucleus | - | - | -
YER170W folding into m | YER170W_peptide → YER170W_folding | mitochondrion | - | - | -
YER170W Misfolding | YER170W_folding → YER170W_misfolding | mitochondrion | - | - | -
YER170W Misfolding | YER170W_misfolding → YER170W_subunit | mitochondrion | - | - | -
YER174C folding into n | YER174C_peptide → YER174C_folding | nucleus | - | - | -
YER174C Misfolding | YER174C_folding → YER174C_misfolding | nucleus | - | - | -
YER174C Misfolding | YER174C_misfolding → YER174C_subunit | nucleus | - | - | -
YER178W folding into m | YER178W_peptide → YER178W_folding | mitochondrion | - | - | -
YER178W Misfolding | YER178W_folding → YER178W_misfolding | mitochondrion | - | - | -
YER178W Misfolding | YER178W_misfolding → YER178W_subunit | mitochondrion | - | - | -
YER183C folding into m | YER183C_peptide → YER183C_folding | mitochondrion | - | - | -
YER183C Misfolding | YER183C_folding → YER183C_misfolding | mitochondrion | - | - | -
YER183C Misfolding | YER183C_misfolding → YER183C_subunit | mitochondrion | - | - | -
YFL001W folding into n | YFL001W_peptide → YFL001W_folding | nucleus | - | - | -
YFL001W Misfolding | YFL001W_folding → YFL001W_misfolding | nucleus | - | - | -
YFL001W Misfolding | YFL001W_misfolding → YFL001W_subunit | nucleus | - | - | -
YFL011W_degradation_misfolding_c | YFL011W_misfolding → YFL011W_subunit | cytoplasm | - | - | -
r_YFL011W_subunit_degradation | 709 H2O + 709 ATP + YFL011W_subunit → 709 H+ + 709 phosphate + 21 L-glutamate + 19 L-methionine + 32 L-alanine + 15 L-glutamine + 709 ADP + 14 L-aspartate + 53 L-glycine + 25 L-arginine + 15 L-asparagine + 45 L-serine + 12 L-cysteine + 2 L-histidine + 50 L-isoleucine + 20 L-proline + 35 L-threonine + 13 L-tryptophan + 23 L-tyrosine + 41 L-leucine + 23 L-lysine + 41 L-phenylalanine + 48 L-valine | cytoplasm | - | - | -
YFL011W M8 GLNG Golgi N linked glycosylation I sec Och1p complex | GDP-alpha-D-mannose + YFL011W_M8 → GDP + YFL011W_M8_GNG_G1 | Golgi | - | - | -
YFL011W M8 GLNG Golgi N linked glycosylation II sec MPOLI complex | 9 GDP-alpha-D-mannose + YFL011W_M8_GNG_G1 → 9 GDP + YFL011W_M8_GNG_G2 | Golgi | - | - | -
YFL011W M8 GLNG Golgi N linked glycosylation III sec MPoLII complex | 30 GDP-alpha-D-mannose + YFL011W_M8_GNG_G2 → 30 GDP + YFL011W_M8_GNG_G3 | Golgi | - | - | -
YFL011W M8 GLNG Golgi N linked glycosylation II sec Mnn1p Mnn2p Mnn5p complex | GDP-alpha-D-mannose + YFL011W_M8_GNG_G3 → GDP + YFL011W_M8_GNG_G4 | Golgi | - | - | -
YFL011W_M8_GNG_G4 Mature | YFL011W_M8_GNG_G4 → YFL011W_M8_GNG_G4_mature | Golgi | - | - | -
YFL017C folding into n | YFL017C_peptide → YFL017C_folding | nucleus | - | - | -
YFL017C Misfolding | YFL017C_folding → YFL017C_misfolding | nucleus | - | - | -
YFL017C Misfolding | YFL017C_misfolding → YFL017C_subunit | nucleus | - | - | -
YFL018C_DSB_PDI_BIP_NEFS_complex Formation of folding complex with Kar2ATP and disulfide bond formation | 12.5 H2O + 12.5 ATP + YFL018C → 12.5 H+ + 12.5 phosphate + 12.5 ADP + YFL018C_Kar2ATPcplx | endoplasmic reticulum | - | - | -
YFL018C DSB ERAD sec Dsk2p Rad23p Uba1p complex | YFL018C_DSB_misf_G6 → YFL018C_misfolding | cytoplasm | - | - | -
YFL018C_degradation_misfolding_c | YFL018C_misfolding → YFL018C_subunit | cytoplasm | - | - | -
r_YFL018C_subunit_degradation | 648 H2O + 648 ATP + YFL018C_subunit → 648 H+ + 648 phosphate + 38 L-glutamate + 10 L-methionine + 45 L-alanine + 13 L-glutamine + 648 ADP + 24 L-aspartate + 48 L-glycine + 17 L-arginine + 25 L-asparagine + 24 L-serine + 5 L-cysteine + 14 L-histidine + 40 L-isoleucine + 15 L-proline + 27 L-threonine + L-tryptophan + 10 L-tyrosine + 37 L-leucine + 47 L-lysine + 17 L-phenylalanine + 43 L-valine | cytoplasm | - | - | -
YFL018C_DSB Mature | YFL018C_DSB → YFL018C_DSB_mature | Golgi | - | - | -
YFL030W folding into m | YFL030W_peptide → YFL030W_folding | mitochondrion | - | - | -
YFL030W Misfolding | YFL030W_folding → YFL030W_misfolding | mitochondrion | - | - | -
YFL030W Misfolding | YFL030W_misfolding → YFL030W_subunit | mitochondrion | - | - | -
YFL054C ERAD misfold sec Kar2p complex | 16 H2O + 16 ATP + YFL054C → 16 H+ + 16 phosphate + 16 ADP + YFL054C_misf | endoplasmic reticulum | - | - | -
YFL054C_ERAD2B | YFL054C_misf → YFL054C_misf_G1 | endoplasmic reticulum | - | - | -
YFL054C_ER no real function3 | YFL054C_misf_G1 → YFL054C_misf_G2 | endoplasmic reticulum | - | - | -
YFL054C_ER no real function4 | YFL054C_misf_G2 → YFL054C_misf_G3 | endoplasmic reticulum | - | - | -
YFL054C_GPImisfoldII | YFL054C_misf_G3 → YFL054C_misf_G4 | endoplasmic reticulum | - | - | -
YFL054C_Survaliancecplx formation of misfoled protein_Yos9p_Hrd3p_Hrd1p_Usa1p_Der1p | YFL054C_misf_G4 → YFL054C_misf_G5 | endoplasmic reticulum | - | - | -
YFL054C_cycle_accumulation | YFL054C_misf → YFL054C_misf2 | endoplasmic reticulum | - | - | -
YFL054C cycle accumulation sec acc kar2p complex | 160 H2O + 160 ATP + YFL054C_misf2 → 160 H+ + 160 phosphate + 160 ADP + YFL054C_misfolding_acc | endoplasmic reticulum | - | - | -
YFL054C ERAD sec Dsk2p Rad23p Uba1p complex | YFL054C_misf_G6 → YFL054C_misfolding | cytoplasm | - | - | -
YFL054C_degradation_misfolding_c | YFL054C_misfolding → YFL054C_subunit | cytoplasm | - | - | -
r_YFL054C_subunit_degradation | 839 H2O + 839 ATP + YFL054C_subunit → 839 H+ + 839 phosphate + 36 L-glutamate + 17 L-methionine + 48 L-alanine + 16 L-glutamine + 839 ADP + 29 L-aspartate + 64 L-glycine + 33 L-arginine + 38 L-asparagine + 65 L-serine + 4 L-cysteine + 11 L-histidine + 36 L-isoleucine + 35 L-proline + 41 L-threonine + 13 L-tryptophan + 20 L-tyrosine + 46 L-leucine + 36 L-lysine + 26 L-phenylalanine + 33 L-valine | cytoplasm | - | - | -
YFL054C_COPII_TransM_ERGL1B_sec_Sec12p_Sar1p_Sec23p_Sec24p_Bet1p_Bos1p_complex Pre budding complex forming for soluble proteins | H2O + GTP + YFL054C → H+ + phosphate + GDP + YFL054C_COP_coated | endoplasmic reticulum | - | - | -
YFL054C Mature | YFL054C → YFL054C_mature | Golgi | - | - | -
YFL055W ERAD misfold sec Kar2p complex | 14 H2O + 14 ATP + YFL055W → 14 H+ + 14 phosphate + 14 ADP + YFL055W_misf | endoplasmic reticulum | - | - | -
YFL055W_ERAD2B | YFL055W_misf → YFL055W_misf_G1 | endoplasmic reticulum | - | - | -
YFL055W_ER no real function3 | YFL055W_misf_G1 → YFL055W_misf_G2 | endoplasmic reticulum | - | - | -
YFL055W_ER no real function4 | YFL055W_misf_G2 → YFL055W_misf_G3 | endoplasmic reticulum | - | - | -
YFL055W_GPImisfoldII | YFL055W_misf_G3 → YFL055W_misf_G4 | endoplasmic reticulum | - | - | -
YFL055W_Survaliancecplx formation of misfoled protein_Yos9p_Hrd3p_Hrd1p_Usa1p_Der1p | YFL055W_misf_G4 → YFL055W_misf_G5 | endoplasmic reticulum | - | - | -
YFL055W_cycle_accumulation | YFL055W_misf → YFL055W_misf2 | endoplasmic reticulum | - | - | -
YFL055W cycle accumulation sec acc kar2p complex | 140 H2O + 140 ATP + YFL055W_misf2 → 140 H+ + 140 phosphate + 140 ADP + YFL055W_misfolding_acc | endoplasmic reticulum | - | - | -
YFL055W ERAD sec Dsk2p Rad23p Uba1p complex | YFL055W_misf_G6 → YFL055W_misfolding | cytoplasm | - | - | -
YFL055W_degradation_misfolding_c | YFL055W_misfolding → YFL055W_subunit | cytoplasm | - | - | -
r_YFL055W_subunit_degradation | 725 H2O + 725 ATP + YFL055W_subunit → 725 H+ + 725 phosphate + 21 L-glutamate + 7 L-methionine + 56 L-alanine + 8 L-glutamine + 725 ADP + 20 L-aspartate + 49 L-glycine + 22 L-arginine + 22 L-asparagine + 42 L-serine + 5 L-cysteine + 9 L-histidine + 50 L-isoleucine + 24 L-proline + 25 L-threonine + 12 L-tryptophan + 27 L-tyrosine + 59 L-leucine + 19 L-lysine + 35 L-phenylalanine + 47 L-valine | cytoplasm | - | - | -
YFL055W_COPII_TransM_ERGL1B_sec_Sec12p_Sar1p_Sec23p_Sec24p_Bet1p_Bos1p_complex Pre budding complex forming for soluble proteins | H2O + GTP + YFL055W → H+ + phosphate + GDP + YFL055W_COP_coated | endoplasmic reticulum | - | - | -
YFL055W Mature | YFL055W → YFL055W_mature | Golgi | - | - | -
YFR019W ERAD misfold sec Kar2p complex | 57 H2O + 57 ATP + YFR019W → 57 H+ + 57 phosphate + 57 ADP + YFR019W_misf | endoplasmic reticulum | - | - | -
YFR019W_ERAD2B | YFR019W_misf → YFR019W_misf_G1 | endoplasmic reticulum | - | - | -
YFR019W_ER no real function3 | YFR019W_misf_G1 → YFR019W_misf_G2 | endoplasmic reticulum | - | - | -
YFR019W_ER no real function4 | YFR019W_misf_G2 → YFR019W_misf_G3 | endoplasmic reticulum | - | - | -
YFR019W_GPImisfoldII | YFR019W_misf_G3 → YFR019W_misf_G4 | endoplasmic reticulum | - | - | -
YFR019W_Survaliancecplx formation of misfoled protein_Yos9p_Hrd3p_Hrd1p_Usa1p_Der1p | YFR019W_misf_G4 → YFR019W_misf_G5 | endoplasmic reticulum | - | - | -
YFR019W_cycle_accumulation | YFR019W_misf → YFR019W_misf2 | endoplasmic reticulum | - | - | -
YFR019W cycle accumulation sec acc kar2p complex | 570 H2O + 570 ATP + YFR019W_misf2 → 570 H+ + 570 phosphate + 570 ADP + YFR019W_misfolding_acc | endoplasmic reticulum | - | - | -
YFR019W ERAD sec Dsk2p Rad23p Uba1p complex | YFR019W_misf_G6 → YFR019W_misfolding | cytoplasm | - | - | -
YFR019W_degradation_misfolding_c | YFR019W_misfolding → YFR019W_subunit | cytoplasm | - | - | -
r_YFR019W_subunit_degradation | 2961 H2O + 2961 ATP + YFR019W_subunit → 2961 H+ + 2961 phosphate + 130 L-glutamate + 43 L-methionine + 93 L-alanine + 79 L-glutamine + 2961 ADP + 133 L-aspartate + 88 L-glycine + 106 L-arginine + 184 L-asparagine + 279 L-serine + 26 L-cysteine + 60 L-histidine + 140 L-isoleucine + 106 L-proline + 165 L-threonine + 18 L-tryptophan + 79 L-tyrosine + 190 L-leucine + 174 L-lysine + 83 L-phenylalanine + 103 L-valine | cytoplasm | - | - | -
YFR019W_s_COPII_normal_ERGL1A_sec_Sec12p_Sar1p_Sec23p_Sec24p_Erv29p_Bet1p_Bos1p_complex Pre budding complex forming for soluble proteins | H2O + GTP + YFR019W → H+ + phosphate + GDP + YFR019W_COP_coated | endoplasmic reticulum | - | - | -
YFR019W Mature | YFR019W → YFR019W_mature | Golgi | - | - | -
YFR033C folding into m | YFR033C_peptide → YFR033C_folding | mitochondrion | - | - | -
YFR033C Misfolding | YFR033C_folding → YFR033C_misfolding | mitochondrion | - | - | -
YFR033C Misfolding | YFR033C_misfolding → YFR033C_subunit | mitochondrion | - | - | -
YGL001C ERAD misfold sec Kar2p complex | 9 H2O + 9 ATP + YGL001C → 9 H+ + 9 phosphate + 9 ADP + YGL001C_misf | endoplasmic reticulum | - | - | -
YGL001C_ERAD2B | YGL001C_misf → YGL001C_misf_G1 | endoplasmic reticulum | - | - | -
YGL001C_ER no real function3 | YGL001C_misf_G1 → YGL001C_misf_G2 | endoplasmic reticulum | - | - | -
YGL001C_ER no real function4 | YGL001C_misf_G2 → YGL001C_misf_G3 | endoplasmic reticulum | - | - | -
YGL001C_GPImisfoldII | YGL001C_misf_G3 → YGL001C_misf_G4 | endoplasmic reticulum | - | - | -
YGL001C_Survaliancecplx formation of misfoled protein_Yos9p_Hrd3p_Hrd1p_Usa1p_Der1p | YGL001C_misf_G4 → YGL001C_misf_G5 | endoplasmic reticulum | - | - | -
YGL001C_cycle_accumulation | YGL001C_misf → YGL001C_misf2 | endoplasmic reticulum | - | - | -
YGL001C cycle accumulation sec acc kar2p complex | 90 H2O + 90 ATP + YGL001C_misf2 → 90 H+ + 90 phosphate + 90 ADP + YGL001C_misfolding_acc | endoplasmic reticulum | - | - | -
YGL001C ERAD sec Dsk2p Rad23p Uba1p complex | YGL001C_misf_G6 → YGL001C_misfolding | cytoplasm | - | - | -
YGL001C_degradation_misfolding_c | YGL001C_misfolding → YGL001C_subunit | cytoplasm | - | - | -
r_YGL001C_subunit_degradation | 453 H2O + 453 ATP + YGL001C_subunit → 453 H+ + 453 phosphate + 13 L-glutamate + 9 L-methionine + 27 L-alanine + 10 L-glutamine + 453 ADP + 28 L-aspartate + 26 L-glycine + 11 L-arginine + 20 L-asparagine + 15 L-serine + 5 L-cysteine + 10 L-histidine + 26 L-isoleucine + 19 L-proline + 18 L-threonine + 6 L-tryptophan + 10 L-tyrosine + 26 L-leucine + 26 L-lysine + 16 L-phenylalanine + 29 L-valine | cytoplasm | - | - | -
YGL001C_s_COPII_normal_ERGL1A_sec_Sec12p_Sar1p_Sec23p_Sec24p_Erv29p_Bet1p_Bos1p_complex Pre budding complex forming for soluble proteins | H2O + GTP + YGL001C → H+ + phosphate + GDP + YGL001C_COP_coated | endoplasmic reticulum | - | - | -
YGL001C Mature | YGL001C → YGL001C_mature | Golgi | - | - | -
YGL006W ERAD misfold sec Kar2p complex | 29 H2O + 29 ATP + YGL006W → 29 H+ + 29 phosphate + 29 ADP + YGL006W_misf | endoplasmic reticulum | - | - | -
YGL006W_ERAD2B | YGL006W_misf → YGL006W_misf_G1 | endoplasmic reticulum | - | - | -
YGL006W_ER no real function3 | YGL006W_misf_G1 → YGL006W_misf_G2 | endoplasmic reticulum | - | - | -
YGL006W_ER no real function4 | YGL006W_misf_G2 → YGL006W_misf_G3 | endoplasmic reticulum | - | - | -
YGL006W_GPImisfoldII | YGL006W_misf_G3 → YGL006W_misf_G4 | endoplasmic reticulum | - | - | -
YGL006W_Survaliancecplx formation of misfoled protein_Yos9p_Hrd3p_Hrd1p_Usa1p_Der1p | YGL006W_misf_G4 → YGL006W_misf_G5 | endoplasmic reticulum | - | - | -
YGL006W_cycle_accumulation | YGL006W_misf → YGL006W_misf2 | endoplasmic reticulum | - | - | -
YGL006W cycle accumulation sec acc kar2p complex | 290 H2O + 290 ATP + YGL006W_misf2 → 290 H+ + 290 phosphate + 290 ADP + YGL006W_misfolding_acc | endoplasmic reticulum | - | - | -
YGL006W ERAD sec Dsk2p Rad23p Uba1p complex | YGL006W_misf_G6 → YGL006W_misfolding | cytoplasm | - | - | -
YGL006W_degradation_misfolding_c | YGL006W_misfolding → YGL006W_subunit | cytoplasm | - | - | -
r_YGL006W_subunit_degradation | 1524 H2O + 1524 ATP + YGL006W_subunit → 1524 H+ + 1524 phosphate + 64 L-glutamate + 29 L-methionine + 76 L-alanine + 43 L-glutamine + 1524 ADP + 73 L-aspartate + 66 L-glycine + 54 L-arginine + 73 L-asparagine + 102 L-serine + 17 L-cysteine + 13 L-histidine + 80 L-isoleucine + 39 L-proline + 62 L-threonine + 11 L-tryptophan + 25 L-tyrosine + 119 L-leucine + 83 L-lysine + 61 L-phenylalanine + 84 L-valine | cytoplasm | - | - | -
YGL006W_COPII_TransM_ERGL1B_sec_Sec12p_Sar1p_Sec23p_Sec24p_Bet1p_Bos1p_complex Pre budding complex forming for soluble proteins | H2O + GTP + YGL006W → H+ + phosphate + GDP + YGL006W_COP_coated | endoplasmic reticulum | - | - | -
YGL006W Mature | YGL006W → YGL006W_mature | Golgi | - | - | -
YGL008C ERAD misfold sec Kar2p complex | 23 H2O + 23 ATP + YGL008C → 23 H+ + 23 phosphate + 23 ADP + YGL008C_misf | endoplasmic reticulum | - | - | -
YGL008C_ERAD2B | YGL008C_misf → YGL008C_misf_G1 | endoplasmic reticulum | - | - | -
YGL008C_ER no real function3 | YGL008C_misf_G1 → YGL008C_misf_G2 | endoplasmic reticulum | - | - | -
YGL008C_ER no real function4 | YGL008C_misf_G2 → YGL008C_misf_G3 | endoplasmic reticulum | - | - | -
YGL008C_GPImisfoldII | YGL008C_misf_G3 → YGL008C_misf_G4 | endoplasmic reticulum | - | - | -
YGL008C_Survaliancecplx formation of misfoled protein_Yos9p_Hrd3p_Hrd1p_Usa1p_Der1p | YGL008C_misf_G4 → YGL008C_misf_G5 | endoplasmic reticulum | - | - | -
YGL008C_cycle_accumulation | YGL008C_misf → YGL008C_misf2 | endoplasmic reticulum | - | - | -
YGL008C cycle accumulation sec acc kar2p complex | 230 H2O + 230 ATP + YGL008C_misf2 → 230 H+ + 230 phosphate + 230 ADP + YGL008C_misfolding_acc | endoplasmic reticulum | - | - | -
YGL008C ERAD sec Dsk2p Rad23p Uba1p complex | YGL008C_misf_G6 → YGL008C_misfolding | cytoplasm | - | - | -
YGL008C_degradation_misfolding_c | YGL008C_misfolding → YGL008C_subunit | cytoplasm | - | - | -
r_YGL008C_subunit_degradation | 1193 H2O + 1193 ATP + YGL008C_subunit → 1193 H+ + 1193 phosphate + 54 L-glutamate + 25 L-methionine + 90 L-alanine + 27 L-glutamine + 1193 ADP + 59 L-aspartate + 76 L-glycine + 33 L-arginine + 26 L-asparagine + 59 L-serine + 9 L-cysteine + 14 L-histidine + 64 L-isoleucine + 36 L-proline + 57 L-threonine + 15 L-tryptophan + 22 L-tyrosine + 86 L-leucine + 48 L-lysine + 38 L-phenylalanine + 81 L-valine | cytoplasm | - | - | -
YGL008C_COPII_TransM_ERGL1B_sec_Sec12p_Sar1p_Sec23p_Sec24p_Bet1p_Bos1p_complex Pre budding complex forming for soluble proteins | H2O + GTP + YGL008C → H+ + phosphate + GDP + YGL008C_COP_coated | endoplasmic reticulum | - | - | -
YGL008C Mature | YGL008C → YGL008C_mature | Golgi | - | - | -
YGL012W ERAD misfold sec Kar2p complex | 12 H2O + 12 ATP + YGL012W → 12 H+ + 12 phosphate + 12 ADP + YGL012W_misf | endoplasmic reticulum | - | - | -
YGL012W_ERAD2B | YGL012W_misf → YGL012W_misf_G1 | endoplasmic reticulum | - | - | -
YGL012W_ER no real function3 | YGL012W_misf_G1 → YGL012W_misf_G2 | endoplasmic reticulum | - | - | -
YGL012W_ER no real function4 | YGL012W_misf_G2 → YGL012W_misf_G3 | endoplasmic reticulum | - | - | -
YGL012W_GPImisfoldII | YGL012W_misf_G3 → YGL012W_misf_G4 | endoplasmic reticulum | - | - | -
YGL012W sec Cue1p Ubc6p Ubc7p Hrd1p Hrd3p Der1p complex | YGL012W_misf_G4 → YGL012W_misf_G5 | endoplasmic reticulum | - | - | -
YGL012W_ERADM2_sec_Cue1p_Ubc6p_Ubc7p_Doa10p_complex | YGL012W_misf_G4 → YGL012W_misf_G5 | endoplasmic reticulum | - | - | -
YGL012W_cycle_accumulation | YGL012W_misf → YGL012W_misf2 | endoplasmic reticulum | - | - | -
YGL012W cycle accumulation sec acc kar2p complex | 120 H2O + 120 ATP + YGL012W_misf2 → 120 H+ + 120 phosphate + 120 ADP + YGL012W_misfolding_acc | endoplasmic reticulum | - | - | -
YGL012W ERAD sec Dsk2p Rad23p Uba1p complex | YGL012W_misf_G6 → YGL012W_misfolding | cytoplasm | - | - | -
YGL012W_degradation_misfolding_c | YGL012W_misfolding → YGL012W_subunit | cytoplasm | - | - | -
r_YGL012W_subunit_degradation | 614 H2O + 614 ATP + YGL012W_subunit → 614 H+ + 614 phosphate + 17 L-glutamate + 16 L-methionine + 24 L-alanine + 15 L-glutamine + 614 ADP + 15 L-aspartate + 30 L-glycine + 12 L-arginine + 16 L-asparagine + 16 L-serine + 12 L-cysteine + 15 L-histidine + 28 L-isoleucine + 23 L-proline + 29 L-threonine + 20 L-tryptophan + 38 L-tyrosine + 52 L-leucine + 30 L-lysine + 39 L-phenylalanine + 27 L-valine | cytoplasm | - | - | -
YGL012W_COPII_TransM_ERGL1B_sec_Sec12p_Sar1p_Sec23p_Sec24p_Bet1p_Bos1p_complex Pre budding complex forming for soluble proteins | H2O + GTP + YGL012W → H+ + phosphate + GDP + YGL012W_COP_coated | endoplasmic reticulum | - | - | -
YGL012W Mature | YGL012W → YGL012W_mature | Golgi | - | - | -
YGL012W_mature_GLER3_final demand | YGL012W_mature → YGL012W_folding | endoplasmic reticulum | - | - | -
YGL022W_degradation_misfolding_c | YGL022W_misfolding → YGL022W_subunit | cytoplasm | - | - | -
r_YGL022W_subunit_degradation | 906 H2O + 906 ATP + YGL022W_subunit → 906 H+ + 906 phosphate + 24 L-glutamate + 22 L-methionine + 59 L-alanine + 13 L-glutamine + 906 ADP + 37 L-aspartate + 45 L-glycine + 31 L-arginine + 19 L-asparagine + 48 L-serine + 4 L-cysteine + 12 L-histidine + 55 L-isoleucine + 26 L-proline + 42 L-threonine + 21 L-tryptophan + 37 L-tyrosine + 69 L-leucine + 31 L-lysine + 51 L-phenylalanine + 52 L-valine | cytoplasm | - | - | -
YGL022W M8 GLNG Golgi N linked glycosylation I sec Och1p complex | 3 GDP-alpha-D-mannose + YGL022W_M8 → 3 GDP + YGL022W_M8_GNG_G1 | Golgi | - | - | -
YGL022W M8 GLNG Golgi N linked glycosylation II sec MPOLI complex | 27 GDP-alpha-D-mannose + YGL022W_M8_GNG_G1 → 27 GDP + YGL022W_M8_GNG_G2 | Golgi | - | - | -
YGL022W M8 GLNG Golgi N linked glycosylation III sec MPoLII complex | 90 GDP-alpha-D-mannose + YGL022W_M8_GNG_G2 → 90 GDP + YGL022W_M8_GNG_G3 | Golgi | - | - | -